Lactobacillus rhamnosus LRHMDP3 (Tjmoutinho/Lactobacillus): Carbon fixation in photosynthetic organisms
Organism: Lacticaseibacillus rhamnosus LRHMDP3
4 reactions and 7 genes.
The model file names no subsystems; reactions are grouped by the subsystem or pathway that their identifiers have in BiGG, VMH, KEGG or MetaCyc, so a group may be only a fragment of its pathway.

- Sedoheptulose 1,7-bisphosphate ⇌ Glycerone-phosphate + D-Erythrose4-phosphate in the cytosol. Sedoheptulose 1,7-bisphosphate D-glyceraldehyde-3-phosphate-lyase (EC 4.1.2.-, 4.1.2.13), encoded by 1203259_._4_._peg_._1051 or 1203259_._4_._peg_._775.
- D-fructose-6-phosphate + Glyceraldehyde3-phosphate ⇌ D-Xylulose5-phosphate + D-Erythrose4-phosphate in the cytosol. D-Fructose 6-phosphate:D-glyceraldehyde-3-phosphate glycolaldehyde transferase (EC 2.2.1.1), encoded by 1203259_._4_._peg_._1710 or 1203259_._4_._peg_._1709.
- H2O + Sedoheptulose 1,7-bisphosphate → Phosphate + Sedoheptulose7-phosphate in the cytosol. Sedoheptulose 1,7-bisphosphate 1-phosphohydrolase (EC 3.1.3.11, 3.1.3.37), encoded by 1203259_._4_._peg_._498.
- Phosphate + D-fructose-6-phosphate → H2O + Acetylphosphate + D-Erythrose4-phosphate in the cytosol. D-fructose-6-phosphate D-erythrose-4-phosphate-lyase (adding phosphate; acetyl-phosphate-forming) (EC 4.1.2.22), encoded by 1203259_._4_._peg_._1188 or 1203259_._4_._peg_._782.